Cholesterol metabolism in Enterococcus faecium E1133
Subsystem of AGORA2 Enterococcus faecium E1133, a genome-scale metabolic model of Enterococcus faecium E1133, version 2.01. It holds 4 reactions and 4 genes.

1. Dimethylallyltranstransferase (DMATT), EC 2.5.1.1
   Dimethylallyl diphosphate + Isopentenyl diphosphate → Geranyl diphosphate + Diphosphate  (cytosol)
   Genes: unknown gene and OGS_RS11540 and unknown genes

2. Geranyltranstransferase (GRTT), EC 2.5.1.10
   Geranyl diphosphate + Isopentenyl diphosphate → Farnesyl diphosphate + Diphosphate  (cytosol)
   Genes: unknown gene and OGS_RS11540 and unknown genes

3. Farnesyltranstransferase (FRTT), EC 2.5.1.29
   Farnesyl diphosphate + Isopentenyl diphosphate → 2-trans,6-trans,10-trans-geranylgeranyl diphosphate(3-) + Diphosphate  (cytosol)
   Genes: OGS_RS17240 or OGS_RS17235

4. Farnesyltranstransferase (Trans, Trans, Cis-Geranylgeranyl Diphosphate-Generating) (FT), EC 2.5.1.-
   Farnesyl diphosphate + Isopentenyl diphosphate → Diphosphate + trans,trans,cis-Geranylgeranyl diphosphate  (cytosol)
   Genes: OGS_RS05095